2-deoxy-D-ribose degradation I in an organism or community that the file does not name
Subsystem of GCA_000011065.1 (dienerlab/2026_strain_course), a genome-scale metabolic model of an organism or community that the file does not name. It holds 4 reactions and 2 genes.

1. butanal:NAD+ oxidoreductase (CoA-acylating), EC 1.2.1.10
   NAD + CoA + Butanal <=> H+ + NADH + Butyryl-CoA  (cytosol)
   KEGG R01172; MetaNetX MNXR96320

2. Deoxyribokinase, EC 2.7.1.15
   ATP + Thyminose => H+ + ADP + deoxyribose-5-phosphate  (cytosol)
   Genes: AE015928_1_2863
   KEGG R02750; MetaNetX MNXR97781

3. 2-deoxy-D-ribose-5-phosphate acetaldehyde-lyase (D-glyceraldehyde-3-phosphate-forming), EC 4.1.2.4
   deoxyribose-5-phosphate <=> Acetaldehyde + Glyceraldehyde3-phosphate  (cytosol)
   Genes: AE015928_1_4540
   KEGG R01066; MetaNetX MNXR97787

4. acetaldehyde:NAD+ oxidoreductase (CoA-acetylating), EC 1.2.1.10
   NAD + CoA + Acetaldehyde <=> H+ + NADH + Acetyl-CoA  (cytosol)
   KEGG R00228; MetaNetX MNXR95210

Genes: AE015928_1_4540, AE015928_1_2863